Organism: Bos taurus
Category: Metabolic
Propagated by homology from PW025127

Description
A triglyceride (TG, triacylglycerol, TAG, or triacylglyceride) is an ester derived from glycerol and three fatty acids. Triglycerides are the main constituents of body fat in humans and other animals, as well as vegetable fat. They are also present in the blood to enable the bidirectional transference of adipose fat and blood glucose from the liver, and are a major component of human skin oils (Wikipedia). De novo biosynthesis of triglycerides is also known as the phosphatidic acid pathway, and it is mainly associated with the liver and adipose tissue. All membrane-localized enzymes are coloured dark green in the image. First, dihydroxyacetone phosphate (or glycerone phosphate) from glycolysis is used by the cytosolic enzyme glycerol-3-phosphate dehydrogenase [NAD(+)] to synthesize sn-glycerol 3-phosphate. Second, the mitochondrial outer membrane enzyme glycerol-3-phosphate acyltransferase esterifies an acyl-group to the sn-1 position of sn-glycerol 3-phosphate to form 1-acyl-sn-glycerol 3-phosphate (lysophosphatidic acid or LPA). The next three steps are localized to the endoplasmic reticulum membrane. The enzyme 1-acyl-sn-glycerol-3-phosphate acyltransferase converts LPA into phosphatidic acid (1,2-diacyl-sn-glycerol 3-phosphate) by esterifying an acyl-group to the sn-2 position of the glycerol backbone. Next, magnesium-dependent phosphatidate phosphatase catalyzes the conversion of phosphatidic acid into diacylglycerol. Last, the enzyme diacylglycerol O-acyltransferase synthesizes triacylglycerol from diacylglycerol and a fatty acyl-CoA.

Steps
1. NADH + Dihydroxyacetone phosphate + Hydrogen Ion => NAD + Glycerol 3-phosphate; catalysed by Glycerol-3-phosphate dehydrogenase [NAD(+)], cytoplasmic (GPD1)
2. Linoleoyl-CoA + Glycerol 3-phosphate => Coenzyme A + LPA(18:2(9Z,12Z)/0:0); catalysed by Dihydroxyacetone phosphate acyltransferase (GNPAT)
3. Transport: LPA(18:2(9Z,12Z)/0:0) [Mitochondrial Outer Membrane] => LPA(18:2(9Z,12Z)/0:0) [Endoplasmic Reticulum Membrane]
4. Gondoyl-CoA + LPA(18:2(9Z,12Z)/0:0) => Coenzyme A + PA(18:2(9Z,12Z)/20:1(11Z)); catalysed by 1-acyl-sn-glycerol-3-phosphate acyltransferase alpha (AGPAT1)
5. Water + PA(18:2(9Z,12Z)/20:1(11Z)) => DG(18:2(9Z,12Z)/20:1(11Z)/0:0) + Phosphate; catalysed by Lipin 1 (LPIN1)
6. Docosahexaenoyl-CoA + DG(18:2(9Z,12Z)/20:1(11Z)/0:0) => Coenzyme A + TG(18:2(9Z,12Z)/20:1(11Z)/22:6(4Z,7Z,10Z,13Z,16Z,19Z)); catalysed by Diacylglycerol O-acyltransferase 1 (DGAT1)

Linked pathways
Glycolysis via Dihydroxyacetone phosphate

Proteins
Glycerol-3-phosphate dehydrogenase [NAD(+)], cytoplasmic (GPD1, Q5EA88); Dihydroxyacetone phosphate acyltransferase (GNPAT, A4IF87); Lipin 1 (LPIN1, E1BPE8); Diacylglycerol O-acyltransferase 1 (DGAT1, Q8MK44); 1-acyl-sn-glycerol-3-phosphate acyltransferase alpha (AGPAT1, Q95JH2)

Metabolites
Coenzyme A; DG(18:2(9Z,12Z)/20:1(11Z)/0:0); Dihydroxyacetone phosphate; Docosahexaenoyl-CoA; Glycerol 3-phosphate; Gondoyl-CoA; Hydrogen Ion; LPA(18:2(9Z,12Z)/0:0); Linoleoyl-CoA; NAD; NADH; PA(18:2(9Z,12Z)/20:1(11Z)); Phosphate; TG(18:2(9Z,12Z)/20:1(11Z)/22:6(4Z,7Z,10Z,13Z,16Z,19Z)); Water

References
PMID 8944226

Pathway: De Novo Triacylglycerol Biosynthesis TG(18:2(9Z,12Z)/20:1(11Z)/22:6(4Z,7Z,10Z,13Z,16Z,19Z)) (SMP0075488, PW076504)